Cardiolipin Biosynthesis CL(14:1(9Z)/20:1(11Z)/20:1(11Z)/20:4(5Z,8Z,11Z,14Z)) (SMP0097630, PW098653)

Organism: Drosophila melanogaster
Category: Metabolite Pathway / Metabolic

Summary
Cardiolipin (CL) is an important component of the inner mitochondrial membrane where it constitutes about 20% of the total lipid composition. It is essential for the optimal function of numerous enzymes that are involved in mitochondrial energy metabolism (Wikipedia). Cardiolipin biosynthesis occurs mainly in the mitochondria, but there also exists an alternative synthesis route for CDP-diacylglycerol that takes place in the endoplasmic reticulum. This second route may supplement this pathway. All membrane-localized enzymes are coloured dark green in the image. First, dihydroxyacetone phosphate (or glycerone phosphate) from glycolysis is used by the cytosolic enzyme glycerol-3-phosphate dehydrogenase [NAD(+)] to synthesize sn-glycerol 3-phosphate. Second, the mitochondrial outer membrane enzyme glycerol-3-phosphate acyltransferase esterifies an acyl-group to the sn-1 position of sn-glycerol 3-phosphate to form 1-acyl-sn-glycerol 3-phosphate (lysophosphatidic acid or LPA). Third, the enzyme 1-acyl-sn-glycerol-3-phosphate acyltransferase converts LPA into phosphatidic acid (PA or 1,2-diacyl-sn-glycerol 3-phosphate) by esterifying an acyl-group to the sn-2 position of the glycerol backbone. PA is then transferred to the inner mitochondrial membrane to continue cardiolipin synthesis. Fourth, magnesium-dependent phosphatidate cytidylyltransferase catalyzes the conversion of PA into CDP-diacylglycerol. Fifth, CDP-diacylglycerol--glycerol-3-phosphate 3-phosphatidyltransferase synthesizes phosphatidylglycerophosphate (PGP). Sixth, phosphatidylglycerophosphatase and protein-tyrosine phosphatase dephosphorylates PGP to form phosphatidylglycerol (PG). Last, cardiolipin synthase catalyzes the synthesis of cardiolipin by transferring a phosphatidyl group from a second CDP-diacylglycerol to PG. It requires a divalent metal cation cofactor.

Reactions
1. NADH + Dihydroxyacetone phosphate + Hydrogen Ion => NAD + Glycerol 3-phosphate; catalyst: Glycerol-3-phosphate dehydrogenase [NAD(+)], cytoplasmic (Gpdh)
2. Myristoleoyl-CoA + Glycerol 3-phosphate => Coenzyme A + LPA(14:1(9Z)/0:0); catalyst: BcDNA.GH07066 (mino)
3. Gondoyl-CoA + LPA(14:1(9Z)/0:0) => Coenzyme A + PA(14:1(9Z)/20:1(11Z)); catalyst: 1-acyl-sn-glycerol-3-phosphate acyltransferase (Agpat1)
4. Transport: PA(14:1(9Z)/20:1(11Z)) [Mitochondrial Outer Membrane] => PA(14:1(9Z)/20:1(11Z)) [Mitochondrial Inner Membrane]
5. Cytidine triphosphate + PA(14:1(9Z)/20:1(11Z)) => CDP-DG(14:1(9Z)/20:1(11Z)) + Pyrophosphate; catalyst: Phosphatidate cytidylyltransferase (CdsA-RA); EC 2.7.7.41
6. CDP-DG(14:1(9Z)/20:1(11Z)) + Glycerol 3-phosphate => Cytidine monophosphate + PGP(14:1(9Z)/20:1(11Z)); catalyst: CDP-diacylglycerol--glycerol-3-phosphate 3-phosphatidyltransferase (PL D); EC 2.7.8.5
7. Water + PGP(14:1(9Z)/20:1(11Z)) => PG(14:1(9Z)/20:1(11Z)) + Phosphate; catalyst: Phosphatidylglycerophosphatase and protein-tyrosine phosphatase 1 (PTPMT1)
8. PG(14:1(9Z)/20:1(11Z)) + CDP-DG(20:1(11Z)/20:4(5Z,8Z,11Z,14Z)) => Cytidine monophosphate + CL(14:1(9Z)/20:1(11Z)/20:1(11Z)/20:4(5Z,8Z,11Z,14Z)); catalyst: Probable cardiolipin synthase (CMP-forming) (CLS)

Linked pathways
Glycolysis via Dihydroxyacetone phosphate

Proteins
Phosphatidate cytidylyltransferase (CdsA-RA, B6IDT4); BcDNA.GH07066 (mino, Q9Y137); 1-acyl-sn-glycerol-3-phosphate acyltransferase (Agpat1, Q9VYJ4); Glycerol-3-phosphate dehydrogenase [NAD(+)], cytoplasmic (Gpdh, Q9VML0); CDP-diacylglycerol--glycerol-3-phosphate 3-phosphatidyltransferase (PL D, Q9VE36); Phosphatidylglycerophosphatase and protein-tyrosine phosphatase 1 (PTPMT1, Q9VCI6); Probable cardiolipin synthase (CMP-forming) (CLS, Q9VBN4)

Metabolites
CDP-DG(14:1(9Z)/20:1(11Z)); CDP-DG(20:1(11Z)/20:4(5Z,8Z,11Z,14Z)); CL(14:1(9Z)/20:1(11Z)/20:1(11Z)/20:4(5Z,8Z,11Z,14Z)); Coenzyme A; Cytidine monophosphate; Cytidine triphosphate; Dihydroxyacetone phosphate; Glycerol 3-phosphate; Gondoyl-CoA; Hydrogen Ion; LPA(14:1(9Z)/0:0); Myristoleoyl-CoA; NAD; NADH; PA(14:1(9Z)/20:1(11Z)); PG(14:1(9Z)/20:1(11Z)); PGP(14:1(9Z)/20:1(11Z)); Phosphate; Pyrophosphate; Water

References
PMID 21676256, PMID 22409430, PMID 21985965, PMID 10731132, PMID 12537568, PMID 12537572